Bordetella_SEED_model (Devlin-Moyer/macaw): Polycyclic aromatic hydrocarbon degradation
Organism: an organism or community that the file does not name
3 reactions and 2 genes.
The model file names no subsystems; reactions are grouped by the subsystem or pathway that their identifiers have in BiGG, VMH, KEGG or MetaCyc, so a group may be only a fragment of its pathway.

1. rxn03921, EC 1.2.1.-
   H2O + NAD + 1-Hydroxy-2-naphthaldehyde ⇌ NADH + 2 H+ + 1-Hydroxy-2-naphthoate  (cytosol_0)
   Genes: BP1484

2. benzene 1 4 dicarboxylate NADH oxygen oxidoreductase 1 2 hydroxylating, EC 1.14.12.15
   NADH + O2 + H+ + Terephthalate ⇌ NAD + Terephthalate-1,2-cis-dihydrodiol  (cytosol_0)
   Genes: BP2212

3. 2 formylbenzoate NAD plus oxidoreductase, EC 1.2.1.78
   H2O + NAD + o-Formylbenzoic acid ⇌ NADH + 2 H+ + Phthalate  (cytosol_0)
   Genes: BP1484